One subsystem of 1896969.0 (lanl/friendlyNets), a genome-scale metabolic model of Alistipes sp. 56_sp_Nov_56_25: 3 reactions and 3 genes.
The model file names no subsystems; reactions are grouped by the subsystem or pathway that their identifiers have in BiGG, VMH, KEGG or MetaCyc, so a group may be only a fragment of its pathway.

- 2 H2O + O2 => 2 H2O2 in the cytosol. hydrogen-peroxide:hydrogen-peroxide oxidoreductase (EC 1.11.1.21, 1.11.1.6), encoded by OKY85481.1.
- 4-Hydroxy-2-oxoglutarate <=> Pyruvate + Glyoxalate in the cytosol. 4-hydroxy-2-oxoglutarate glyoxylate-lyase (pyruvate-forming) (EC 4.1.3.16, 4.1.3.42), encoded by OKY83365.1 and OKY83365.1.
- 2-Phosphoglycolate + H2O => Glycolate + Phosphate in the cytosol. 2-Phosphoglycolate phosphohydrolase (EC 3.1.3.18), encoded by OKY87447.1.

Genes: OKY85481.1, OKY83365.1, OKY87447.1

Subsystem: Glyoxylate and dicarboxylate metabolism